Transport in Komagataella phaffii GS115 (part 8 of 31)
Subsystem of modelPP_COL (edkerk/pcSecYeastSpecies), a genome-scale metabolic model of Komagataella phaffii GS115. It holds 6211 reactions and 186 genes.
The model file names no subsystems; reactions are grouped by the subsystem or pathway that their identifiers have in BiGG, VMH, KEGG or MetaCyc, so a group may be only a fragment of its pathway.

- H2O [cytoplasm] + PAS_chr1-3_0117_translocate_3 [cytoplasm] => PAS_chr1-3_0117 [endoplasmic reticulum] + PAS_chr1-3_0117_sp [endoplasmic reticulum]. PAS_chr1-3_0117_Signal peptidase, no gene assigned.
- PAS_chr1-3_0117_sp [endoplasmic reticulum] => PAS_chr1-3_0117_sp [cytoplasm]. PAS_chr1-3_0117_export sp to cytosol, no gene assigned.
- 8 Ubiquitin_for_Transfer [cytoplasm] + PAS_chr1-3_0117_misf_G5 [endoplasmic reticulum] => 8 Ubiquitin [cytoplasm] + PAS_chr1-3_0117_misf_G6 [cytoplasm]. PAS_chr1-3_0117_Survaliancecplx formation of misfoled protein_Yos9p_Hrd1p_Hrd3p, no gene assigned.
- PAS_chr1-3_0117_COP_coated [endoplasmic reticulum] => PAS_chr1-3_0117_COP_coated [cytoplasm]. PAS_chr1-3_0117_COPII_common_ERGLA_Sec12p_Sar1p_Sec23p_Sec24p_Erv29p COPII formation, no gene assigned.
- H2O [cytoplasm] + GTP [cytoplasm] + PAS_chr1-3_0117_COP_coated [cytoplasm] => H+ [cytoplasm] + Phosphate [cytoplasm] + GDP [cytoplasm] + PAS_chr1-3_0117 [Golgi]. PAS_chr1-3_0117_COPII_common_ERGLA_Ypt1p_Uso1p_bug1p_Bet3p_Bet5p_Trs20p_Trs23p_Trs31p_Trs33p COPII fusion, no gene assigned.
- PAS_chr1-3_0117_mature [Golgi] => PAS_chr1-3_0117_folding [mitochondrion]. PAS chr1-3 0117 mature transportFromGolgiToOthercompartment, no gene assigned.
- 10 H2O [cytoplasm] + 10 ATP [cytoplasm] + PAS_chr1-3_0138_translocate_3 [cytoplasm] => 10 H+ [cytoplasm] + 10 Phosphate [cytoplasm] + 10 ADP [cytoplasm] + PAS_chr1-3_0138 [endoplasmic reticulum]. PAS_chr1-3_0138_Post_translation_PSTA_sec_BIP_NEFS_complex, no gene assigned.
- H2O [cytoplasm] + PAS_chr1-3_0138_translocate_3 [cytoplasm] => PAS_chr1-3_0138 [endoplasmic reticulum] + PAS_chr1-3_0138_sp [endoplasmic reticulum]. PAS_chr1-3_0138_Signal peptidase, no gene assigned.
- PAS_chr1-3_0138_sp [endoplasmic reticulum] => PAS_chr1-3_0138_sp [cytoplasm]. PAS_chr1-3_0138_export sp to cytosol, no gene assigned.
- 8 Ubiquitin_for_Transfer [cytoplasm] + PAS_chr1-3_0138_M9_misf_G5 [endoplasmic reticulum] => 8 Ubiquitin [cytoplasm] + PAS_chr1-3_0138_M9_misf_G6 [cytoplasm]. PAS_chr1-3_0138_M9_Survaliancecplx formation of misfoled protein_Yos9p_Hrd1p_Hrd3p, no gene assigned.
- PAS_chr1-3_0138_M9_misf_G6 [cytoplasm] => 4 N-Acetyl-D-glucosamine 1-phosphate [cytoplasm] + 14 D-Mannose [endoplasmic reticulum] + PAS_chr1-3_0138_misfolding [cytoplasm]. PAS chr1-3 0138 M9 ERAD sec Dsk2p Rad23p Png1p Uba1p complex, no gene assigned.
- PAS_chr1-3_0138_M8_COP_coated [endoplasmic reticulum] => PAS_chr1-3_0138_M8_COP_coated [cytoplasm]. PAS_chr1-3_0138_M8_COPII_common_ERGLA_Sec12p_Sar1p_Sec23p_Sec24p_Erv29p COPII formation, no gene assigned.
- H2O [cytoplasm] + GTP [cytoplasm] + PAS_chr1-3_0138_M8_COP_coated [cytoplasm] => H+ [cytoplasm] + Phosphate [cytoplasm] + GDP [cytoplasm] + PAS_chr1-3_0138_M8 [Golgi]. PAS_chr1-3_0138_M8_COPII_common_ERGLA_Ypt1p_Uso1p_bug1p_Bet3p_Bet5p_Trs20p_Trs23p_Trs31p_Trs33p COPII fusion, no gene assigned.
- PAS_chr1-3_0138_M8_GNG_G4_mature [Golgi] => PAS_chr1-3_0138_folding [Golgi membrane]. PAS chr1-3 0138 M8 GNG G4 mature transportFromGolgiToOthercompartment, no gene assigned.
- PAS_chr1-3_0138_folding [Golgi membrane] => OPMT1_no_5_fwd_complex [cytoplasm]. OPMT1_no_5_fwd_complex_formation, no gene assigned.
- PAS_chr1-3_0138_folding [Golgi membrane] => OPMT2_no_5_fwd_complex [cytoplasm]. OPMT2_no_5_fwd_complex_formation, no gene assigned.
- PAS_chr1-3_0138_folding [Golgi membrane] + PAS_chr3_0215_folding [Golgi membrane] + PAS_chr3_1162_folding [Golgi membrane] + PAS_chr2-2_0201_folding [Golgi membrane] + PAS_chr1-4_0050_folding [endoplasmic reticulum membrane] + PAS_chr2-2_0105_folding [Golgi] => sec_KTR_complex [Golgi membrane]. sec_KTR_complex_formation, no gene assigned.
- 13 H2O [cytoplasm] + 13 ATP [cytoplasm] + PAS_chr1-3_0153_translocate_3 [cytoplasm] => 13 H+ [cytoplasm] + 13 Phosphate [cytoplasm] + 13 ADP [cytoplasm] + PAS_chr1-3_0153 [endoplasmic reticulum]. PAS_chr1-3_0153_Post_translation_PSTA_sec_BIP_NEFS_complex, no gene assigned.
- H2O [cytoplasm] + PAS_chr1-3_0153_translocate_3 [cytoplasm] => PAS_chr1-3_0153 [endoplasmic reticulum] + PAS_chr1-3_0153_sp [endoplasmic reticulum]. PAS_chr1-3_0153_Signal peptidase, no gene assigned.
- PAS_chr1-3_0153_sp [endoplasmic reticulum] => PAS_chr1-3_0153_sp [cytoplasm]. PAS_chr1-3_0153_export sp to cytosol, no gene assigned.
- 8 Ubiquitin_for_Transfer [cytoplasm] + PAS_chr1-3_0153_M9_misf_G5 [endoplasmic reticulum] => 8 Ubiquitin [cytoplasm] + PAS_chr1-3_0153_M9_misf_G6 [cytoplasm]. PAS chr1-3 0153 M9 ERADM sec Sbh1p Sss1p Ssh1p Cdc48p Ubx2p Ufd1p Npl4p complex, no gene assigned.
- PAS_chr1-3_0153_M9_misf_G6 [cytoplasm] => 4 N-Acetyl-D-glucosamine 1-phosphate [cytoplasm] + 14 D-Mannose [endoplasmic reticulum] + PAS_chr1-3_0153_misfolding [cytoplasm]. PAS chr1-3 0153 M9 ERAD sec Dsk2p Rad23p Png1p Uba1p complex, no gene assigned.
- PAS_chr1-3_0153_M8_COP_coated [endoplasmic reticulum] => PAS_chr1-3_0153_M8_COP_coated [cytoplasm]. PAS_chr1-3_0153_M8_COPII_common_ERGLA_Sec12p_Sar1p_Sec23p_Sec24p_Erv29p COPII formation, no gene assigned.
- H2O [cytoplasm] + GTP [cytoplasm] + PAS_chr1-3_0153_M8_COP_coated [cytoplasm] => H+ [cytoplasm] + Phosphate [cytoplasm] + GDP [cytoplasm] + PAS_chr1-3_0153_M8 [Golgi]. PAS_chr1-3_0153_M8_COPII_common_ERGLA_Ypt1p_Uso1p_bug1p_Bet3p_Bet5p_Trs20p_Trs23p_Trs31p_Trs33p COPII fusion, no gene assigned.
- 2 H2O [cytoplasm] + 2 GTP [cytoplasm] + PAS_chr1-3_0153_M8_GNG_G4_mature [Golgi] => 2 H+ [cytoplasm] + 2 Phosphate [cytoplasm] + 2 GDP [cytoplasm] + PAS_chr1-3_0153_M8_GNG_G4_mature_COPI_G1 [cytoplasm]. PAS chr1-3 0153 M8 GNG G4 mature GLER COPI formation Arf1p Gea2p Rer1p Erd2p Cop1p Sec26p Sec27p Sec21p Ret2p Sec28p Ret3p, no gene assigned.
- PAS_chr1-3_0153_M8_GNG_G4_mature_COPI_G1 [cytoplasm] => PAS_chr1-3_0153_mature [endoplasmic reticulum]. PAS chr1-3 0153 M8 GNG G4 mature GLER COPI uncoating and fission Rer1p Ret2p Cop1p Sec27p Sec21p Bet1p, no gene assigned.
- PAS_chr1-3_0153_mature [endoplasmic reticulum] => PAS_chr1-3_0153_folding [endoplasmic reticulum membrane]. PAS_chr1-3_0153_M8_GNG_G4_mature_GLER3_final demand, no gene assigned.
- PAS_chr1-3_0153_folding [endoplasmic reticulum membrane] => ADEt2_no_1_fwd_complex [cytoplasm]. ADEt2_no_1_fwd_complex_formation, no gene assigned.
- PAS_chr1-3_0153_folding [endoplasmic reticulum membrane] => CSNt2_no_1_fwd_complex [cytoplasm]. CSNt2_no_1_fwd_complex_formation, no gene assigned.
- PAS_chr1-3_0153_folding [endoplasmic reticulum membrane] => GUAt2r_no_1_fwd_complex [cytoplasm]. GUAt2r_no_1_fwd_complex_formation, no gene assigned.
- PAS_chr1-3_0153_folding [endoplasmic reticulum membrane] => GUAt2r_no_1_rvs_complex [cytoplasm]. GUAt2r_no_1_rvs_complex_formation, no gene assigned.
- 7 H2O [cytoplasm] + 7 ATP [cytoplasm] + PAS_chr1-3_0156_translocate_3 [cytoplasm] => 7 H+ [cytoplasm] + 7 Phosphate [cytoplasm] + 7 ADP [cytoplasm] + PAS_chr1-3_0156 [endoplasmic reticulum]. PAS_chr1-3_0156_Post_translation_PSTA_sec_BIP_NEFS_complex, no gene assigned.
- H2O [cytoplasm] + PAS_chr1-3_0156_translocate_3 [cytoplasm] => PAS_chr1-3_0156 [endoplasmic reticulum] + PAS_chr1-3_0156_sp [endoplasmic reticulum]. PAS_chr1-3_0156_Signal peptidase, no gene assigned.
- PAS_chr1-3_0156_sp [endoplasmic reticulum] => PAS_chr1-3_0156_sp [cytoplasm]. PAS_chr1-3_0156_export sp to cytosol, no gene assigned.
- 8 Ubiquitin_for_Transfer [cytoplasm] + PAS_chr1-3_0156_OG_M1_M9_misf_G5 [endoplasmic reticulum] => 8 Ubiquitin [cytoplasm] + PAS_chr1-3_0156_OG_M1_M9_misf_G6 [cytoplasm]. PAS chr1-3 0156 OG M1 M9 ERADM sec Sbh1p Sss1p Ssh1p Cdc48p Ubx2p Ufd1p Npl4p complex, no gene assigned.
- PAS_chr1-3_0156_OG_M1_M9_misf_G6 [cytoplasm] => 2 N-Acetyl-D-glucosamine 1-phosphate [cytoplasm] + 9 D-Mannose [endoplasmic reticulum] + PAS_chr1-3_0156_misfolding [cytoplasm]. PAS chr1-3 0156 OG M1 M9 ERAD sec Dsk2p Rad23p Png1p Uba1p complex, no gene assigned.
- PAS_chr1-3_0156_OG_M1_M8_COP_coated [endoplasmic reticulum] => PAS_chr1-3_0156_OG_M1_M8_COP_coated [cytoplasm]. PAS_chr1-3_0156_OG_M1_M8_COPII_common_ERGLA_Sec12p_Sar1p_Sec23p_Sec24p_Erv29p COPII formation, no gene assigned.
- H2O [cytoplasm] + GTP [cytoplasm] + PAS_chr1-3_0156_OG_M1_M8_COP_coated [cytoplasm] => H+ [cytoplasm] + Phosphate [cytoplasm] + GDP [cytoplasm] + PAS_chr1-3_0156_OG_M1_M8 [Golgi]. PAS_chr1-3_0156_OG_M1_M8_COPII_common_ERGLA_Ypt1p_Uso1p_bug1p_Bet3p_Bet5p_Trs20p_Trs23p_Trs31p_Trs33p COPII fusion, no gene assigned.
- 2 H2O [cytoplasm] + 2 GTP [cytoplasm] + PAS_chr1-3_0156_OG_M1_M8_GNG_G4_GOG_G1_mature [Golgi] => 2 H+ [cytoplasm] + 2 Phosphate [cytoplasm] + 2 GDP [cytoplasm] + PAS_chr1-3_0156_OG_M1_M8_GNG_G4_GOG_G1_mature_COPI_G1 [cytoplasm]. PAS chr1-3 0156 OG M1 M8 GNG G4 GOG G1 mature GLER COPI formation Arf1p Gea2p Rer1p Erd2p Cop1p Sec26p Sec27p Sec21p Ret2p Sec28p Ret3p, no gene assigned.
- PAS_chr1-3_0156_OG_M1_M8_GNG_G4_GOG_G1_mature_COPI_G1 [cytoplasm] => PAS_chr1-3_0156_mature [endoplasmic reticulum]. PAS chr1-3 0156 OG M1 M8 GNG G4 GOG G1 mature GLER COPI uncoating and fission Rer1p Ret2p Cop1p Sec27p Sec21p Bet1p, no gene assigned.
- PAS_chr1-3_0156_mature [endoplasmic reticulum] => PAS_chr1-3_0156_folding [endoplasmic reticulum membrane]. PAS_chr1-3_0156_OG_M1_M8_GNG_G4_GOG_G1_mature_GLER3_final demand, no gene assigned.
- PAS_chr1-3_0156_folding [endoplasmic reticulum membrane] => AGAT_PP_no_1_fwd_complex [cytoplasm]. AGAT_PP_no_1_fwd_complex_formation, no gene assigned.
- PAS_chr1-3_0185_peptide [cytoplasm] => PAS_chr1-3_0185_peptide [mitochondrion]. Importing PAS_chr1-3_0185 into m, no gene assigned.
- PAS_chr1-3_0185_subunit [mitochondrion] => PAS_chr1-3_0185_subunit [cytoplasm]. export PAS_chr1-3_0185 subunit from m, no gene assigned.
- PAS_chr1-3_0185_subunit [mitochondrion] => PAS_chr1-3_0185_subunit [cytoplasm]. export PAS_chr1-3_0185 subunit from m, no gene assigned.
- PAS_chr1-3_0190_peptide [cytoplasm] => PAS_chr1-3_0190_peptide [mitochondrion]. Importing PAS_chr1-3_0190 into m, no gene assigned.
- PAS_chr1-3_0190_subunit [mitochondrion] => PAS_chr1-3_0190_subunit [cytoplasm]. export PAS_chr1-3_0190 subunit from m, no gene assigned.
- PAS_chr1-3_0190_subunit [mitochondrion] => PAS_chr1-3_0190_subunit [cytoplasm]. export PAS_chr1-3_0190 subunit from m, no gene assigned.
- PAS_chr1-3_0194_peptide [cytoplasm] => PAS_chr1-3_0194_peptide [mitochondrion]. Importing PAS_chr1-3_0194 into m, no gene assigned.
- PAS_chr1-3_0194_subunit [mitochondrion] => PAS_chr1-3_0194_subunit [cytoplasm]. export PAS_chr1-3_0194 subunit from m, no gene assigned.
- PAS_chr1-3_0194_subunit [mitochondrion] => PAS_chr1-3_0194_subunit [cytoplasm]. export PAS_chr1-3_0194 subunit from m, no gene assigned.
- PAS_chr1-3_0206_peptide [cytoplasm] => PAS_chr1-3_0206_peptide [vacuolar membrane]. Importing PAS_chr1-3_0206 into vm, no gene assigned.
- PAS_chr1-3_0206_subunit [vacuolar membrane] => PAS_chr1-3_0206_subunit [cytoplasm]. export PAS_chr1-3_0206 subunit from vm, no gene assigned.
- PAS_chr1-3_0206_subunit [vacuolar membrane] => PAS_chr1-3_0206_subunit [cytoplasm]. export PAS_chr1-3_0206 subunit from vm, no gene assigned.
- PAS_chr1-3_0210_peptide [cytoplasm] => PAS_chr1-3_0210_peptide [mitochondrion]. Importing PAS_chr1-3_0210 into m, no gene assigned.
- PAS_chr1-3_0210_subunit [mitochondrion] => PAS_chr1-3_0210_subunit [cytoplasm]. export PAS_chr1-3_0210 subunit from m, no gene assigned.
- PAS_chr1-3_0210_subunit [mitochondrion] => PAS_chr1-3_0210_subunit [cytoplasm]. export PAS_chr1-3_0210 subunit from m, no gene assigned.
- H2O [cytoplasm] + PAS_chr1-3_0212_translocate_3 [cytoplasm] => PAS_chr1-3_0212 [endoplasmic reticulum] + PAS_chr1-3_0212_sp [endoplasmic reticulum]. PAS_chr1-3_0212 Signal peptidase, no gene assigned.
- PAS_chr1-3_0212_sp [endoplasmic reticulum] => PAS_chr1-3_0212_sp [cytoplasm]. PAS_chr1-3_0212_export sp to cytosol, no gene assigned.
- 8 Ubiquitin_for_Transfer [cytoplasm] + PAS_chr1-3_0212_OG_M1_misf_G5 [endoplasmic reticulum] => 8 Ubiquitin [cytoplasm] + PAS_chr1-3_0212_OG_M1_misf_G6 [cytoplasm]. PAS chr1-3 0212 OG M1 ERADM sec Sbh1p Sss1p Ssh1p Cdc48p Ubx2p Ufd1p Npl4p complex, no gene assigned.
- PAS_chr1-3_0212_OG_M1_misf_G6 [cytoplasm] => D-Mannose [endoplasmic reticulum] + PAS_chr1-3_0212_misfolding [cytoplasm]. PAS chr1-3 0212 OG M1 ERAD sec Dsk2p Rad23p Png1p Uba1p complex, no gene assigned.
- PAS_chr1-3_0212_OG_M1_COP_coated [endoplasmic reticulum] => PAS_chr1-3_0212_OG_M1_COP_coated [cytoplasm]. PAS_chr1-3_0212_OG_M1_COPII_common_ERGLA_Sec12p_Sar1p_Sec23p_Sec24p_Erv29p COPII formation, no gene assigned.
- H2O [cytoplasm] + GTP [cytoplasm] + PAS_chr1-3_0212_OG_M1_COP_coated [cytoplasm] => H+ [cytoplasm] + Phosphate [cytoplasm] + GDP [cytoplasm] + PAS_chr1-3_0212_OG_M1 [Golgi]. PAS_chr1-3_0212_OG_M1_COPII_common_ERGLA_Ypt1p_Uso1p_bug1p_Bet3p_Bet5p_Trs20p_Trs23p_Trs31p_Trs33p COPII fusion, no gene assigned.
- 2 H2O [cytoplasm] + 2 GTP [cytoplasm] + PAS_chr1-3_0212_OG_M1_GOG_G1_mature [Golgi] => 2 H+ [cytoplasm] + 2 Phosphate [cytoplasm] + 2 GDP [cytoplasm] + PAS_chr1-3_0212_OG_M1_GOG_G1_mature_COPI_G1 [cytoplasm]. PAS chr1-3 0212 OG M1 GOG G1 mature GLER COPI formation Arf1p Gea2p Rer1p Erd2p Cop1p Sec26p Sec27p Sec21p Ret2p Sec28p Ret3p, no gene assigned.
- PAS_chr1-3_0212_OG_M1_GOG_G1_mature_COPI_G1 [cytoplasm] => PAS_chr1-3_0212_mature [endoplasmic reticulum]. PAS chr1-3 0212 OG M1 GOG G1 mature GLER COPI uncoating and fission Rer1p Ret2p Cop1p Sec27p Sec21p Bet1p, no gene assigned.
- PAS_chr1-3_0212_mature [endoplasmic reticulum] => PAS_chr1-3_0212_folding [endoplasmic reticulum membrane]. PAS_chr1-3_0212_OG_M1_GOG_G1_mature_GLER3_final demand, no gene assigned.
- PAS_chr1-3_0212_folding [endoplasmic reticulum membrane] => LNS14DM_no_2_fwd_complex [cytoplasm]. LNS14DM_no_2_fwd_complex_formation, no gene assigned.
- 9 H2O [cytoplasm] + 9 ATP [cytoplasm] + PAS_chr1-3_0218_translocate_3 [cytoplasm] => 9 H+ [cytoplasm] + 9 Phosphate [cytoplasm] + 9 ADP [cytoplasm] + PAS_chr1-3_0218 [endoplasmic reticulum]. PAS_chr1-3_0218_Post_translation_PSTA_sec_BIP_NEFS_complex, no gene assigned.
- H2O [cytoplasm] + PAS_chr1-3_0218_translocate_3 [cytoplasm] => PAS_chr1-3_0218 [endoplasmic reticulum] + PAS_chr1-3_0218_sp [endoplasmic reticulum]. PAS_chr1-3_0218_Signal peptidase, no gene assigned.
- PAS_chr1-3_0218_sp [endoplasmic reticulum] => PAS_chr1-3_0218_sp [cytoplasm]. PAS_chr1-3_0218_export sp to cytosol, no gene assigned.
- 8 Ubiquitin_for_Transfer [cytoplasm] + PAS_chr1-3_0218_misf_G5 [endoplasmic reticulum] => 8 Ubiquitin [cytoplasm] + PAS_chr1-3_0218_misf_G6 [cytoplasm]. PAS_chr1-3_0218_ERADM_sec_Sbh1p_Sss1p_Ssh1p_Cdc48p_Ubx2p_Ufd1p_Npl4p_complex, no gene assigned.
- PAS_chr1-3_0218_COP_coated [endoplasmic reticulum] => PAS_chr1-3_0218_COP_coated [cytoplasm]. PAS_chr1-3_0218_COPII_common_ERGLA_Sec12p_Sar1p_Sec23p_Sec24p_Erv29p COPII formation, no gene assigned.
- H2O [cytoplasm] + GTP [cytoplasm] + PAS_chr1-3_0218_COP_coated [cytoplasm] => H+ [cytoplasm] + Phosphate [cytoplasm] + GDP [cytoplasm] + PAS_chr1-3_0218 [Golgi]. PAS_chr1-3_0218_COPII_common_ERGLA_Ypt1p_Uso1p_bug1p_Bet3p_Bet5p_Trs20p_Trs23p_Trs31p_Trs33p COPII fusion, no gene assigned.
- 2 H2O [cytoplasm] + 2 GTP [cytoplasm] + PAS_chr1-3_0218_mature [Golgi] => 2 H+ [cytoplasm] + 2 Phosphate [cytoplasm] + 2 GDP [cytoplasm] + PAS_chr1-3_0218_mature_COPI_G1 [cytoplasm]. PAS chr1-3 0218 mature GLER COPI formation Arf1p Gea2p Rer1p Erd2p Cop1p Sec26p Sec27p Sec21p Ret2p Sec28p Ret3p, no gene assigned.
- PAS_chr1-3_0218_mature_COPI_G1 [cytoplasm] => PAS_chr1-3_0218_mature [endoplasmic reticulum]. PAS chr1-3 0218 mature GLER COPI uncoating and fission Rer1p Ret2p Cop1p Sec27p Sec21p Bet1p, no gene assigned.
- PAS_chr1-3_0218_mature [endoplasmic reticulum] => PAS_chr1-3_0218_folding [endoplasmic reticulum membrane]. PAS_chr1-3_0218_mature_GLER3_final demand, no gene assigned.
- PAS_chr1-3_0218_folding [endoplasmic reticulum membrane] => MIPCS124_SC_no_1_fwd_complex [cytoplasm]. MIPCS124_SC_no_1_fwd_complex_formation, no gene assigned.
- PAS_chr1-3_0218_folding [endoplasmic reticulum membrane] => MIPCS126_SC_no_1_fwd_complex [cytoplasm]. MIPCS126_SC_no_1_fwd_complex_formation, no gene assigned.
- PAS_chr1-3_0218_folding [endoplasmic reticulum membrane] => MIPCS224_SC_no_1_fwd_complex [cytoplasm]. MIPCS224_SC_no_1_fwd_complex_formation, no gene assigned.
- PAS_chr1-3_0218_folding [endoplasmic reticulum membrane] => MIPCS226_SC_no_1_fwd_complex [cytoplasm]. MIPCS226_SC_no_1_fwd_complex_formation, no gene assigned.
- PAS_chr1-3_0218_folding [endoplasmic reticulum membrane] => MIPCS324_SC_no_1_fwd_complex [cytoplasm]. MIPCS324_SC_no_1_fwd_complex_formation, no gene assigned.
- PAS_chr1-3_0218_folding [endoplasmic reticulum membrane] => MIPCS326_SC_no_1_fwd_complex [cytoplasm]. MIPCS326_SC_no_1_fwd_complex_formation, no gene assigned.
- PAS_chr1-3_0218_folding [endoplasmic reticulum membrane] => MIPCS424_SC_no_1_fwd_complex [cytoplasm]. MIPCS424_SC_no_1_fwd_complex_formation, no gene assigned.
- PAS_chr1-3_0218_folding [endoplasmic reticulum membrane] => MIPCS426_SC_no_1_fwd_complex [cytoplasm]. MIPCS426_SC_no_1_fwd_complex_formation, no gene assigned.
- PAS_chr1-3_0220_peptide [cytoplasm] => PAS_chr1-3_0220_peptide [mitochondrion]. Importing PAS_chr1-3_0220 into m, no gene assigned.
- PAS_chr1-3_0220_subunit [mitochondrion] => PAS_chr1-3_0220_subunit [cytoplasm]. export PAS_chr1-3_0220 subunit from m, no gene assigned.
- PAS_chr1-3_0220_subunit [mitochondrion] => PAS_chr1-3_0220_subunit [cytoplasm]. export PAS_chr1-3_0220 subunit from m, no gene assigned.
- 43 H2O [cytoplasm] + 43 ATP [cytoplasm] + PAS_chr1-3_0225_translocate_3 [cytoplasm] => 43 H+ [cytoplasm] + 43 Phosphate [cytoplasm] + 43 ADP [cytoplasm] + PAS_chr1-3_0225 [endoplasmic reticulum]. PAS_chr1-3_0225_Post_translation_PSTA_sec_BIP_NEFS_complex, no gene assigned.
- H2O [cytoplasm] + PAS_chr1-3_0225_translocate_3 [cytoplasm] => PAS_chr1-3_0225 [endoplasmic reticulum] + PAS_chr1-3_0225_sp [endoplasmic reticulum]. PAS_chr1-3_0225_Signal peptidase, no gene assigned.
- PAS_chr1-3_0225_sp [endoplasmic reticulum] => PAS_chr1-3_0225_sp [cytoplasm]. PAS_chr1-3_0225_export sp to cytosol, no gene assigned.
- 8 Ubiquitin_for_Transfer [cytoplasm] + PAS_chr1-3_0225_OG_M1_M9_misf_G5 [endoplasmic reticulum] => 8 Ubiquitin [cytoplasm] + PAS_chr1-3_0225_OG_M1_M9_misf_G6 [cytoplasm]. PAS chr1-3 0225 OG M1 M9 ERADM sec Sbh1p Sss1p Ssh1p Cdc48p Ubx2p Ufd1p Npl4p complex, no gene assigned.
- PAS_chr1-3_0225_OG_M1_M9_misf_G6 [cytoplasm] => 2 N-Acetyl-D-glucosamine 1-phosphate [cytoplasm] + 8 D-Mannose [endoplasmic reticulum] + PAS_chr1-3_0225_misfolding [cytoplasm]. PAS chr1-3 0225 OG M1 M9 ERAD sec Dsk2p Rad23p Png1p Uba1p complex, no gene assigned.
- PAS_chr1-3_0225_OG_M1_M8_COP_coated [endoplasmic reticulum] => PAS_chr1-3_0225_OG_M1_M8_COP_coated [cytoplasm]. PAS_chr1-3_0225_OG_M1_M8_COPII_common_ERGLA_Sec12p_Sar1p_Sec23p_Sec24p_Erv29p COPII formation, no gene assigned.
- H2O [cytoplasm] + GTP [cytoplasm] + PAS_chr1-3_0225_OG_M1_M8_COP_coated [cytoplasm] => H+ [cytoplasm] + Phosphate [cytoplasm] + GDP [cytoplasm] + PAS_chr1-3_0225_OG_M1_M8 [Golgi]. PAS_chr1-3_0225_OG_M1_M8_COPII_common_ERGLA_Ypt1p_Uso1p_bug1p_Bet3p_Bet5p_Trs20p_Trs23p_Trs31p_Trs33p COPII fusion, no gene assigned.
- 2 H2O [cytoplasm] + 2 GTP [cytoplasm] + PAS_chr1-3_0225_OG_M1_M8_GNG_G4_GOG_G1_mature [Golgi] => 2 H+ [cytoplasm] + 2 Phosphate [cytoplasm] + 2 GDP [cytoplasm] + PAS_chr1-3_0225_OG_M1_M8_GNG_G4_GOG_G1_mature_COPI_G1 [cytoplasm]. PAS chr1-3 0225 OG M1 M8 GNG G4 GOG G1 mature GLER COPI formation Arf1p Gea2p Rer1p Erd2p Cop1p Sec26p Sec27p Sec21p Ret2p Sec28p Ret3p, no gene assigned.
- PAS_chr1-3_0225_OG_M1_M8_GNG_G4_GOG_G1_mature_COPI_G1 [cytoplasm] => PAS_chr1-3_0225_mature [endoplasmic reticulum]. PAS chr1-3 0225 OG M1 M8 GNG G4 GOG G1 mature GLER COPI uncoating and fission Rer1p Ret2p Cop1p Sec27p Sec21p Bet1p, no gene assigned.
- PAS_chr1-3_0225_mature [endoplasmic reticulum] => PAS_chr1-3_0225_folding [endoplasmic reticulum membrane]. PAS_chr1-3_0225_OG_M1_M8_GNG_G4_GOG_G1_mature_GLER3_final demand, no gene assigned.
- PAS_chr1-3_0225_folding [endoplasmic reticulum membrane] + PAS_chr3_0602_folding [endoplasmic reticulum membrane] => 13GS_no_2_fwd_complex [cytoplasm]. 13GS_no_2_fwd_complex_formation, no gene assigned.
- H2O [cytoplasm] + PAS_chr1-3_0226_translocate_3 [cytoplasm] => PAS_chr1-3_0226 [endoplasmic reticulum] + PAS_chr1-3_0226_sp [endoplasmic reticulum]. PAS_chr1-3_0226 Signal peptidase, no gene assigned.
- PAS_chr1-3_0226_sp [endoplasmic reticulum] => PAS_chr1-3_0226_sp [cytoplasm]. PAS_chr1-3_0226_export sp to cytosol, no gene assigned.
- 8 Ubiquitin_for_Transfer [cytoplasm] + PAS_chr1-3_0226_GPI_G6_M9_misf_G5 [endoplasmic reticulum] => 8 Ubiquitin [cytoplasm] + PAS_chr1-3_0226_GPI_G6_M9_misf_G6 [cytoplasm]. PAS_chr1-3_0226_GPI_G6_M9_Survaliancecplx formation of misfoled protein_Yos9p_Hrd1p_Hrd3p, no gene assigned.
- PAS_chr1-3_0226_GPI_G6_M9_misf_G6 [cytoplasm] => 2 N-Acetyl-D-glucosamine 1-phosphate [cytoplasm] + 7 D-Mannose [endoplasmic reticulum] + PAS_chr1-3_0226_misfolding [cytoplasm]. PAS chr1-3 0226 GPI G6 M9 ERAD sec Dsk2p Rad23p Png1p Uba1p complex, no gene assigned.
- PAS_chr1-3_0226_GPI_G6_M8_GPI_G1_COP [endoplasmic reticulum] => PAS_chr1-3_0226_GPI_G6_M8_GPI_G2_COP [cytoplasm]. PAS_chr1-3_0226_GPI_G6_M8_COPII_GPI_ERGLB_Sec13p_Sec31p_Sec16p_Sed4p_Sec5p_Sec17p COPII formation, no gene assigned.
- H2O [cytoplasm] + GTP [cytoplasm] + PAS_chr1-3_0226_GPI_G6_M8_GPI_G2_COP [cytoplasm] => H+ [cytoplasm] + Phosphate [cytoplasm] + GDP [cytoplasm] + PAS_chr1-3_0226_GPI_G6_M8 [Golgi]. PAS_chr1-3_0226_GPI_G6_M8_COPII_GPI_ERGLB_Ypt1p_Uso1p_Bet3p_Bet5p_Trs20p_Trs23p_Trs31p_Trs33p_complex COPII fusion, no gene assigned.
- H2O [cytoplasm] + GTP [cytoplasm] + PAS_chr1-3_0226_GPI_G6_M8_GNG_G4_mature [Golgi] => H+ [cytoplasm] + Phosphate [cytoplasm] + GDP [cytoplasm] + PAS_chr1-3_0226_folding [cell envelope]. PAS chr1-3 0226 GPI G6 M8 GNG G4 mature LDSV Arf1p Sec3p Sec5p Sec6p Sec8p Sec10p Sec15p Exo70p Exo84p Sec4p Chc1p Clc1p, no gene assigned.
- PAS_chr1-3_0226_folding [cell envelope] => 13GS_no_5_fwd_complex [cytoplasm]. 13GS_no_5_fwd_complex_formation, no gene assigned.
- 10 H2O [cytoplasm] + 10 ATP [cytoplasm] + PAS_chr1-3_0235_translocate_3 [cytoplasm] => 10 H+ [cytoplasm] + 10 Phosphate [cytoplasm] + 10 ADP [cytoplasm] + PAS_chr1-3_0235 [endoplasmic reticulum]. PAS_chr1-3_0235_Post_translation_PSTA_sec_BIP_NEFS_complex, no gene assigned.
- H2O [cytoplasm] + PAS_chr1-3_0235_translocate_3 [cytoplasm] => PAS_chr1-3_0235 [endoplasmic reticulum] + PAS_chr1-3_0235_sp [endoplasmic reticulum]. PAS_chr1-3_0235_Signal peptidase, no gene assigned.
- PAS_chr1-3_0235_sp [endoplasmic reticulum] => PAS_chr1-3_0235_sp [cytoplasm]. PAS_chr1-3_0235_export sp to cytosol, no gene assigned.
- 8 Ubiquitin_for_Transfer [cytoplasm] + PAS_chr1-3_0235_misf_G5 [endoplasmic reticulum] => 8 Ubiquitin [cytoplasm] + PAS_chr1-3_0235_misf_G6 [cytoplasm]. PAS_chr1-3_0235_Survaliancecplx formation of misfoled protein_Yos9p_Hrd1p_Hrd3p, no gene assigned.
- PAS_chr1-3_0235_COP_coated [endoplasmic reticulum] => PAS_chr1-3_0235_COP_coated [cytoplasm]. PAS_chr1-3_0235_COPII_common_ERGLA_Sec12p_Sar1p_Sec23p_Sec24p_Erv29p COPII formation, no gene assigned.
- H2O [cytoplasm] + GTP [cytoplasm] + PAS_chr1-3_0235_COP_coated [cytoplasm] => H+ [cytoplasm] + Phosphate [cytoplasm] + GDP [cytoplasm] + PAS_chr1-3_0235 [Golgi]. PAS_chr1-3_0235_COPII_common_ERGLA_Ypt1p_Uso1p_Bet3p_Bet5p_Trs20p_Trs23p_Trs31p_Trs33p COPII fusion, no gene assigned.
- 2 H2O [cytoplasm] + 2 GTP [cytoplasm] + PAS_chr1-3_0235_mature [Golgi] => 2 H+ [cytoplasm] + 2 Phosphate [cytoplasm] + 2 GDP [cytoplasm] + PAS_chr1-3_0235_mature_COPI_G1 [cytoplasm]. PAS chr1-3 0235 mature GLER COPI formation Arf1p Gea2p Rer1p Erd2p Cop1p Sec26p Sec27p Sec21p Ret2p Sec28p Ret3p, no gene assigned.
- PAS_chr1-3_0235_mature_COPI_G1 [cytoplasm] => PAS_chr1-3_0235_mature [endoplasmic reticulum]. PAS chr1-3 0235 mature GLER COPI uncoating and fission Rer1p Ret2p Cop1p Sec27p Sec21p Bet1p, no gene assigned.
- PAS_chr1-3_0238_peptide [cytoplasm] => PAS_chr1-3_0238_peptide [mitochondrion]. Importing PAS_chr1-3_0238 into m, no gene assigned.
- PAS_chr1-3_0238_subunit [mitochondrion] => PAS_chr1-3_0238_subunit [cytoplasm]. export PAS_chr1-3_0238 subunit from m, no gene assigned.
- PAS_chr1-3_0238_subunit [mitochondrion] => PAS_chr1-3_0238_subunit [cytoplasm]. export PAS_chr1-3_0238 subunit from m, no gene assigned.
- PAS_chr1-3_0244_peptide [cytoplasm] => PAS_chr1-3_0244_peptide [mitochondrion]. Importing PAS_chr1-3_0244 into m, no gene assigned.
- PAS_chr1-3_0244_subunit [mitochondrion] => PAS_chr1-3_0244_subunit [cytoplasm]. export PAS_chr1-3_0244 subunit from m, no gene assigned.
- PAS_chr1-3_0244_subunit [mitochondrion] => PAS_chr1-3_0244_subunit [cytoplasm]. export PAS_chr1-3_0244 subunit from m, no gene assigned.
- 6 H2O [cytoplasm] + 6 ATP [cytoplasm] + PAS_chr1-3_0248_translocate_3 [cytoplasm] => 6 H+ [cytoplasm] + 6 Phosphate [cytoplasm] + 6 ADP [cytoplasm] + PAS_chr1-3_0248 [endoplasmic reticulum]. PAS_chr1-3_0248_Post_translation_PSTA_sec_BIP_NEFS_complex, no gene assigned.
- H2O [cytoplasm] + PAS_chr1-3_0248_translocate_3 [cytoplasm] => PAS_chr1-3_0248 [endoplasmic reticulum] + PAS_chr1-3_0248_sp [endoplasmic reticulum]. PAS_chr1-3_0248_Signal peptidase, no gene assigned.
- PAS_chr1-3_0248_sp [endoplasmic reticulum] => PAS_chr1-3_0248_sp [cytoplasm]. PAS_chr1-3_0248_export sp to cytosol, no gene assigned.
- 8 Ubiquitin_for_Transfer [cytoplasm] + PAS_chr1-3_0248_misf_G5 [endoplasmic reticulum] => 8 Ubiquitin [cytoplasm] + PAS_chr1-3_0248_misf_G6 [cytoplasm]. PAS_chr1-3_0248_ERADM_sec_Sbh1p_Sss1p_Ssh1p_Cdc48p_Ubx2p_Ufd1p_Npl4p_complex, no gene assigned.
- PAS_chr1-3_0248_COP_coated [endoplasmic reticulum] => PAS_chr1-3_0248_COP_coated [cytoplasm]. PAS_chr1-3_0248_COPII_common_ERGLA_Sec12p_Sar1p_Sec23p_Sec24p_Erv29p COPII formation, no gene assigned.
- H2O [cytoplasm] + GTP [cytoplasm] + PAS_chr1-3_0248_COP_coated [cytoplasm] => H+ [cytoplasm] + Phosphate [cytoplasm] + GDP [cytoplasm] + PAS_chr1-3_0248 [Golgi]. PAS_chr1-3_0248_COPII_common_ERGLA_Ypt1p_Uso1p_bug1p_Bet3p_Bet5p_Trs20p_Trs23p_Trs31p_Trs33p COPII fusion, no gene assigned.
- 2 H2O [cytoplasm] + 2 GTP [cytoplasm] + PAS_chr1-3_0248_mature [Golgi] => 2 H+ [cytoplasm] + 2 Phosphate [cytoplasm] + 2 GDP [cytoplasm] + PAS_chr1-3_0248_mature_COPI_G1 [cytoplasm]. PAS chr1-3 0248 mature GLER COPI formation Arf1p Gea2p Rer1p Erd2p Cop1p Sec26p Sec27p Sec21p Ret2p Sec28p Ret3p, no gene assigned.
- PAS_chr1-3_0248_mature_COPI_G1 [cytoplasm] => PAS_chr1-3_0248_mature [endoplasmic reticulum]. PAS chr1-3 0248 mature GLER COPI uncoating and fission Rer1p Ret2p Cop1p Sec27p Sec21p Bet1p, no gene assigned.
- PAS_chr1-3_0248_mature [endoplasmic reticulum] => PAS_chr1-3_0248_folding [endoplasmic reticulum membrane]. PAS_chr1-3_0248_mature_GLER3_final demand, no gene assigned.
- PAS_chr1-4_0685_folding [endoplasmic reticulum membrane] + PAS_chr2-1_0423_folding [endoplasmic reticulum membrane] + PAS_chr1-3_0248_folding [endoplasmic reticulum membrane] + PAS_chr2-2_0346_folding [endoplasmic reticulum membrane] + PAS_chr3_0741_folding [endoplasmic reticulum membrane] + PAS_chr3_1142_folding [endoplasmic reticulum membrane] + PAS_chr4_0610_folding [endoplasmic reticulum membrane] => DOLASNT_no_1_fwd_complex [cytoplasm]. DOLASNT_no_1_fwd_complex_formation, no gene assigned.
- PAS_chr1-3_0250_peptide [cytoplasm] => PAS_chr1-3_0250_peptide [mitochondrion]. Importing PAS_chr1-3_0250 into m, no gene assigned.
- PAS_chr1-3_0250_subunit [mitochondrion] => PAS_chr1-3_0250_subunit [cytoplasm]. export PAS_chr1-3_0250 subunit from m, no gene assigned.
- PAS_chr1-3_0250_subunit [mitochondrion] => PAS_chr1-3_0250_subunit [cytoplasm]. export PAS_chr1-3_0250 subunit from m, no gene assigned.
- 10 H2O [cytoplasm] + 10 ATP [cytoplasm] + PAS_chr1-3_0251_translocate_3 [cytoplasm] => 10 H+ [cytoplasm] + 10 Phosphate [cytoplasm] + 10 ADP [cytoplasm] + PAS_chr1-3_0251 [endoplasmic reticulum]. PAS_chr1-3_0251_Post_translation_PSTA_sec_BIP_NEFS_complex, no gene assigned.
- H2O [cytoplasm] + PAS_chr1-3_0251_translocate_3 [cytoplasm] => PAS_chr1-3_0251 [endoplasmic reticulum] + PAS_chr1-3_0251_sp [endoplasmic reticulum]. PAS_chr1-3_0251_Signal peptidase, no gene assigned.
- PAS_chr1-3_0251_sp [endoplasmic reticulum] => PAS_chr1-3_0251_sp [cytoplasm]. PAS_chr1-3_0251_export sp to cytosol, no gene assigned.
- 8 Ubiquitin_for_Transfer [cytoplasm] + PAS_chr1-3_0251_misf_G5 [endoplasmic reticulum] => 8 Ubiquitin [cytoplasm] + PAS_chr1-3_0251_misf_G6 [cytoplasm]. PAS_chr1-3_0251_ERADM_sec_Sbh1p_Sss1p_Ssh1p_Cdc48p_Ubx2p_Ufd1p_Npl4p_complex, no gene assigned.
- PAS_chr1-3_0251_COP_coated [endoplasmic reticulum] => PAS_chr1-3_0251_COP_coated [cytoplasm]. PAS_chr1-3_0251_COPII_common_ERGLA_Sec12p_Sar1p_Sec23p_Sec24p_Erv29p COPII formation, no gene assigned.
- H2O [cytoplasm] + GTP [cytoplasm] + PAS_chr1-3_0251_COP_coated [cytoplasm] => H+ [cytoplasm] + Phosphate [cytoplasm] + GDP [cytoplasm] + PAS_chr1-3_0251 [Golgi]. PAS_chr1-3_0251_COPII_common_ERGLA_Ypt1p_Uso1p_bug1p_Bet3p_Bet5p_Trs20p_Trs23p_Trs31p_Trs33p COPII fusion, no gene assigned.
- 2 H2O [cytoplasm] + 2 GTP [cytoplasm] + PAS_chr1-3_0251_mature [Golgi] => 2 H+ [cytoplasm] + 2 Phosphate [cytoplasm] + 2 GDP [cytoplasm] + PAS_chr1-3_0251_mature_COPI_G1 [cytoplasm]. PAS chr1-3 0251 mature GLER COPI formation Arf1p Gea2p Rer1p Erd2p Cop1p Sec26p Sec27p Sec21p Ret2p Sec28p Ret3p, no gene assigned.
- PAS_chr1-3_0251_mature_COPI_G1 [cytoplasm] => PAS_chr1-3_0251_mature [endoplasmic reticulum]. PAS chr1-3 0251 mature GLER COPI uncoating and fission Rer1p Ret2p Cop1p Sec27p Sec21p Bet1p, no gene assigned.
- PAS_chr1-3_0251_mature [endoplasmic reticulum] => PAS_chr1-3_0251_folding [endoplasmic reticulum membrane]. PAS_chr1-3_0251_mature_GLER3_final demand, no gene assigned.
- PAS_chr1-3_0251_folding [endoplasmic reticulum membrane] => DOLPMT5_no_1_fwd_complex [cytoplasm]. DOLPMT5_no_1_fwd_complex_formation, no gene assigned.
- PAS_chr1-3_0251_folding [endoplasmic reticulum membrane] => sec_Och1p_complex [Golgi]. sec_Och1p_complex_formation, no gene assigned.
- PAS_chr1-3_0269_peptide [cytoplasm] => PAS_chr1-3_0269_peptide [mitochondrion]. Importing PAS_chr1-3_0269 into m, no gene assigned.
- PAS_chr1-3_0269_subunit [mitochondrion] => PAS_chr1-3_0269_subunit [cytoplasm]. export PAS_chr1-3_0269 subunit from m, no gene assigned.
- PAS_chr1-3_0269_subunit [mitochondrion] => PAS_chr1-3_0269_subunit [cytoplasm]. export PAS_chr1-3_0269 subunit from m, no gene assigned.
- PAS_chr1-3_0271_peptide [cytoplasm] => PAS_chr1-3_0271_peptide [mitochondrion]. Importing PAS_chr1-3_0271 into m, no gene assigned.
- PAS_chr1-3_0271_subunit [mitochondrion] => PAS_chr1-3_0271_subunit [cytoplasm]. export PAS_chr1-3_0271 subunit from m, no gene assigned.
- PAS_chr1-3_0271_subunit [mitochondrion] => PAS_chr1-3_0271_subunit [cytoplasm]. export PAS_chr1-3_0271 subunit from m, no gene assigned.
- 10 H2O [cytoplasm] + 10 ATP [cytoplasm] + PAS_chr1-3_0273_translocate_3 [cytoplasm] => 10 H+ [cytoplasm] + 10 Phosphate [cytoplasm] + 10 ADP [cytoplasm] + PAS_chr1-3_0273 [endoplasmic reticulum]. PAS_chr1-3_0273_Post_translation_PSTA_sec_BIP_NEFS_complex, no gene assigned.
- H2O [cytoplasm] + PAS_chr1-3_0273_translocate_3 [cytoplasm] => PAS_chr1-3_0273 [endoplasmic reticulum] + PAS_chr1-3_0273_sp [endoplasmic reticulum]. PAS_chr1-3_0273_Signal peptidase, no gene assigned.
- PAS_chr1-3_0273_sp [endoplasmic reticulum] => PAS_chr1-3_0273_sp [cytoplasm]. PAS_chr1-3_0273_export sp to cytosol, no gene assigned.
- 8 Ubiquitin_for_Transfer [cytoplasm] + PAS_chr1-3_0273_misf_G5 [endoplasmic reticulum] => 8 Ubiquitin [cytoplasm] + PAS_chr1-3_0273_misf_G6 [cytoplasm]. PAS_chr1-3_0273_Survaliancecplx formation of misfoled protein_Yos9p_Hrd1p_Hrd3p, no gene assigned.
- PAS_chr1-3_0273_COP_coated [endoplasmic reticulum] => PAS_chr1-3_0273_COP_coated [cytoplasm]. PAS_chr1-3_0273_COPII_common_ERGLA_Sec12p_Sar1p_Sec23p_Sec24p_Erv29p COPII formation, no gene assigned.
- H2O [cytoplasm] + GTP [cytoplasm] + PAS_chr1-3_0273_COP_coated [cytoplasm] => H+ [cytoplasm] + Phosphate [cytoplasm] + GDP [cytoplasm] + PAS_chr1-3_0273 [Golgi]. PAS_chr1-3_0273_COPII_common_ERGLA_Ypt1p_Uso1p_bug1p_Bet3p_Bet5p_Trs20p_Trs23p_Trs31p_Trs33p COPII fusion, no gene assigned.
- PAS_chr1-3_0273_mature [Golgi] => PAS_chr1-3_0273_folding [mitochondrion]. PAS chr1-3 0273 mature transportFromGolgiToOthercompartment, no gene assigned.
- PAS_chr1-3_0273_folding [mitochondrion] => CYSS_no_1_fwd_complex [cytoplasm]. CYSS_no_1_fwd_complex_formation, no gene assigned.
- 15 H2O [cytoplasm] + 15 ATP [cytoplasm] + PAS_chr1-4_0017_translocate_3 [cytoplasm] => 15 H+ [cytoplasm] + 15 Phosphate [cytoplasm] + 15 ADP [cytoplasm] + PAS_chr1-4_0017 [endoplasmic reticulum]. PAS_chr1-4_0017_Post_translation_PSTA_sec_BIP_NEFS_complex, no gene assigned.
- H2O [cytoplasm] + PAS_chr1-4_0017_translocate_3 [cytoplasm] => PAS_chr1-4_0017 [endoplasmic reticulum] + PAS_chr1-4_0017_sp [endoplasmic reticulum]. PAS_chr1-4_0017_Signal peptidase, no gene assigned.
- PAS_chr1-4_0017_sp [endoplasmic reticulum] => PAS_chr1-4_0017_sp [cytoplasm]. PAS_chr1-4_0017_export sp to cytosol, no gene assigned.
- 8 Ubiquitin_for_Transfer [cytoplasm] + PAS_chr1-4_0017_OG_M1_M9_misf_G5 [endoplasmic reticulum] => 8 Ubiquitin [cytoplasm] + PAS_chr1-4_0017_OG_M1_M9_misf_G6 [cytoplasm]. PAS chr1-4 0017 OG M1 M9 ERADM sec Sbh1p Sss1p Ssh1p Cdc48p Ubx2p Ufd1p Npl4p complex, no gene assigned.
- PAS_chr1-4_0017_OG_M1_M9_misf_G6 [cytoplasm] => 4 N-Acetyl-D-glucosamine 1-phosphate [cytoplasm] + 16 D-Mannose [endoplasmic reticulum] + PAS_chr1-4_0017_misfolding [cytoplasm]. PAS chr1-4 0017 OG M1 M9 ERAD sec Dsk2p Rad23p Png1p Uba1p complex, no gene assigned.
- PAS_chr1-4_0017_OG_M1_M8_COP_coated [endoplasmic reticulum] => PAS_chr1-4_0017_OG_M1_M8_COP_coated [cytoplasm]. PAS_chr1-4_0017_OG_M1_M8_COPII_common_ERGLA_Sec12p_Sar1p_Sec23p_Sec24p_Erv29p COPII formation, no gene assigned.
- H2O [cytoplasm] + GTP [cytoplasm] + PAS_chr1-4_0017_OG_M1_M8_COP_coated [cytoplasm] => H+ [cytoplasm] + Phosphate [cytoplasm] + GDP [cytoplasm] + PAS_chr1-4_0017_OG_M1_M8 [Golgi]. PAS_chr1-4_0017_OG_M1_M8_COPII_common_ERGLA_Ypt1p_Uso1p_bug1p_Bet3p_Bet5p_Trs20p_Trs23p_Trs31p_Trs33p COPII fusion, no gene assigned.
- 2 H2O [cytoplasm] + 2 GTP [cytoplasm] + PAS_chr1-4_0017_OG_M1_M8_GNG_G4_GOG_G1_mature [Golgi] => 2 H+ [cytoplasm] + 2 Phosphate [cytoplasm] + 2 GDP [cytoplasm] + PAS_chr1-4_0017_OG_M1_M8_GNG_G4_GOG_G1_mature_COPI_G1 [cytoplasm]. PAS chr1-4 0017 OG M1 M8 GNG G4 GOG G1 mature GLER COPI formation Arf1p Gea2p Rer1p Erd2p Cop1p Sec26p Sec27p Sec21p Ret2p Sec28p Ret3p, no gene assigned.
- PAS_chr1-4_0017_OG_M1_M8_GNG_G4_GOG_G1_mature_COPI_G1 [cytoplasm] => PAS_chr1-4_0017_mature [endoplasmic reticulum]. PAS chr1-4 0017 OG M1 M8 GNG G4 GOG G1 mature GLER COPI uncoating and fission Rer1p Ret2p Cop1p Sec27p Sec21p Bet1p, no gene assigned.
- PAS_chr1-4_0017_mature [endoplasmic reticulum] => PAS_chr1-4_0017_folding [endoplasmic reticulum membrane]. PAS_chr1-4_0017_OG_M1_M8_GNG_G4_GOG_G1_mature_GLER3_final demand, no gene assigned.
- PAS_chr1-4_0017_folding [endoplasmic reticulum membrane] => POLYPPE_no_1_fwd_complex [cytoplasm]. POLYPPE_no_1_fwd_complex_formation, no gene assigned.
- PAS_chr1-4_0017_folding [endoplasmic reticulum membrane] => POLYPPE_no_1_rvs_complex [cytoplasm]. POLYPPE_no_1_rvs_complex_formation, no gene assigned.
- PAS_chr1-4_0017_folding [endoplasmic reticulum membrane] => OLIGOPK_no_1_fwd_complex [cytoplasm]. OLIGOPK_no_1_fwd_complex_formation, no gene assigned.
- PAS_chr1-4_0017_folding [endoplasmic reticulum membrane] => OLIGOPK_no_1_rvs_complex [cytoplasm]. OLIGOPK_no_1_rvs_complex_formation, no gene assigned.
- PAS_chr1-4_0019_peptide [cytoplasm] => PAS_chr1-4_0019_peptide [mitochondrion]. Importing PAS_chr1-4_0019 into m, no gene assigned.
- PAS_chr1-4_0019_subunit [mitochondrion] => PAS_chr1-4_0019_subunit [cytoplasm]. export PAS_chr1-4_0019 subunit from m, no gene assigned.
- PAS_chr1-4_0019_subunit [mitochondrion] => PAS_chr1-4_0019_subunit [cytoplasm]. export PAS_chr1-4_0019 subunit from m, no gene assigned.
- PAS_chr1-4_0039_peptide [cytoplasm] => PAS_chr1-4_0039_peptide [mitochondrion]. Importing PAS_chr1-4_0039 into m, no gene assigned.
- PAS_chr1-4_0039_subunit [mitochondrion] => PAS_chr1-4_0039_subunit [cytoplasm]. export PAS_chr1-4_0039 subunit from m, no gene assigned.
- PAS_chr1-4_0039_subunit [mitochondrion] => PAS_chr1-4_0039_subunit [cytoplasm]. export PAS_chr1-4_0039 subunit from m, no gene assigned.
- 11 H2O [cytoplasm] + 11 ATP [cytoplasm] + PAS_chr1-4_0050_translocate_3 [cytoplasm] => 11 H+ [cytoplasm] + 11 Phosphate [cytoplasm] + 11 ADP [cytoplasm] + PAS_chr1-4_0050 [endoplasmic reticulum]. PAS_chr1-4_0050_Post_translation_PSTA_sec_BIP_NEFS_complex, no gene assigned.
- H2O [cytoplasm] + PAS_chr1-4_0050_translocate_3 [cytoplasm] => PAS_chr1-4_0050 [endoplasmic reticulum] + PAS_chr1-4_0050_sp [endoplasmic reticulum]. PAS_chr1-4_0050_Signal peptidase, no gene assigned.
- PAS_chr1-4_0050_sp [endoplasmic reticulum] => PAS_chr1-4_0050_sp [cytoplasm]. PAS_chr1-4_0050_export sp to cytosol, no gene assigned.
- 8 Ubiquitin_for_Transfer [cytoplasm] + PAS_chr1-4_0050_M9_misf_G5 [endoplasmic reticulum] => 8 Ubiquitin [cytoplasm] + PAS_chr1-4_0050_M9_misf_G6 [cytoplasm]. PAS chr1-4 0050 M9 ERADM sec Sbh1p Sss1p Ssh1p Cdc48p Ubx2p Ufd1p Npl4p complex, no gene assigned.
- PAS_chr1-4_0050_M9_misf_G6 [cytoplasm] => 2 N-Acetyl-D-glucosamine 1-phosphate [cytoplasm] + 7 D-Mannose [endoplasmic reticulum] + PAS_chr1-4_0050_misfolding [cytoplasm]. PAS chr1-4 0050 M9 ERAD sec Dsk2p Rad23p Png1p Uba1p complex, no gene assigned.
- PAS_chr1-4_0050_M8_COP_coated [endoplasmic reticulum] => PAS_chr1-4_0050_M8_COP_coated [cytoplasm]. PAS_chr1-4_0050_M8_COPII_common_ERGLA_Sec12p_Sar1p_Sec23p_Sec24p_Erv29p COPII formation, no gene assigned.